Riboflavin metabolism in Aphanizomenon flos-aquae
Subsystem of 1176.0 (lanl/friendlyNets), a genome-scale metabolic model of Aphanizomenon flos-aquae. It holds 10 reactions and 6 genes.
The model file names no subsystems; reactions are grouped by the subsystem or pathway that their identifiers have in BiGG, VMH, KEGG or MetaCyc, so a group may be only a fragment of its pathway.

1. D-ribulose 5-phosphate formate-lyase (L-3,4-dihydroxybutan-2-one 4-phosphate-forming) (rxn05040_c0), EC 4.1.99.12
   D-Ribulose5-phosphate → Formate + 3-4-dihydroxy-2-butanone4-phosphate + H+  (cytosol)
   Genes: MBD2279317.1

2. 5-amino-6-(D-ribitylamino)uracil butanedionetransferase (rxn03080_c0), EC 2.5.1.78
   4--1-D-Ribitylamino-5-aminouracil + 3-4-dihydroxy-2-butanone4-phosphate → 6-7-Dimethyl-8--1-D-ribityllumazine + 2 H2O + Phosphate + H+  (cytosol)
   Genes: MBD2276965.1

3. 6,7-Dimethyl-8-(1-D-ribityl)lumazine:6,7-dimethyl-8-(1-D-ribityl)lumazine 2,3-butanediyltransferase (rxn00048_c0), EC 2.5.1.9
   H+ + 2 6-7-Dimethyl-8--1-D-ribityllumazine → Riboflavin + 4--1-D-Ribitylamino-5-aminouracil  (cytosol)
   Genes: MBD2278635.1

4. ATP:riboflavin 5'-phosphotransferase (rxn00392_c0), EC 2.7.1.26
   Riboflavin + ATP → FMN + ADP + H+  (cytosol)
   Genes: MBD2279150.1

5. ATP:FMN adenylyltransferase (rxn00122_c0), EC 2.7.7.2
   ATP + FMN → PPi + FAD  (cytosol)
   Genes: MBD2279150.1

6. GTP 7,8-8,9-dihydrolase (diphosphate-forming) (rxn00300_c0), EC 3.5.4.25
   3 H2O + GTP → 2,5-Diamino-6-(5'-phosphoribosylamino)-4-pyrimidineone + PPi + Formate + 3 H+  (cytosol)
   Genes: MBD2279317.1

7. 2,5-Diamino-6-hydroxy-4-(5-phosphoribosylamino)-pyrimidine 2-aminohydrolase (rxn02475_c0), EC 3.5.4.26
   H2O + H+ + 2,5-Diamino-6-(5'-phosphoribosylamino)-4-pyrimidineone → 5-Amino-6--5-phosphoribosylaminouracil + NH3  (cytosol)
   Genes: MBD2278538.1

8. 5-amino-6-(5-phosphoribitylamino)uracil:NADP+ 1'-oxidoreductase (rxn02474_c0), EC 1.1.1.193
   5-Amino-6--5-phosphoribitylaminouracil + NADP ⇌ NADPH + H+ + 5-Amino-6--5-phosphoribosylaminouracil  (cytosol)
   Genes: MBD2278538.1

9. 2,5-diamino-6-(5-phospho-D-ribitylamino)pyrimidin-4(3H)-one:NAD+ 1'-oxidoreductase (rxn10504_c0), EC 1.1.1.302
   NADH + H+ + 2,5-Diamino-6-(5'-phosphoribosylamino)-4-pyrimidineone ⇌ 2,5-diamino-6-ribitylamino-4(3H)-pyrimidinone 5'-phosphate + NAD  (cytosol)
   Genes: MBD2278590.1

10. 2,5-diamino-6-ribitylamino-4(3H)-pyrimidinone 5'-phosphate deaminase (rxn10506_c0), EC 3.5.4.-
   H2O + H+ + 2,5-diamino-6-ribitylamino-4(3H)-pyrimidinone 5'-phosphate → NH3 + 5-Amino-6--5-phosphoribitylaminouracil  (cytosol)
   Genes: MBD2278538.1